A KEGG organism pathway
Organism: Desulfitobacterium hafniense Y51 (Prokaryotes > Bacteria > Clostridia > Desulfitobacterium)
The steps and any description are KEGG's general ones. This genome's genes are matched to them by orthology.

Reactions:
* 2,4-Diamino-6-nitrotoluene <=> 2,4-Diamino-6-hydroxylaminotoluene (R08034, EC 1.12.99.6, 1.2.7.4). Catalysed by anaerobic carbon-monoxide dehydrogenase iron sulfur subunit: DSY0978, DSY1992, DSY2629, DSY4443; anaerobic carbon-monoxide dehydrogenase catalytic subunit: DSY1653, DSY2630, DSY4173, DSY4442; hydrogenase large subunit: DSY0795, DSY2239; hydrogenase small subunit: DSY0796, DSY1599, DSY2101, DSY2238.
* 2,4-Diamino-6-hydroxylaminotoluene <=> 2,4,6-Triaminotoluene (R08035, EC 1.8.1.22). Catalysed by dissimilatory sulfite reductase alpha subunit: dsrA (DSY0309); dissimilatory sulfite reductase beta subunit: dsrB (DSY0310).

This pathway is Nitrotoluene degradation - Desulfitobacterium hafniense Y51.
KEGG pathway dsy00633
Class: Metabolism > Xenobiotics biodegradation and metabolism
